A KEGG organism pathway
Organism: Neorickettsia findlayensis (Prokaryotes > Bacteria > Alphaproteobacteria > Neorickettsia)
Derived from the reference map by orthology, which does not show that the pathway is active here.

## Reaction sequence 1
1. D-Fructose 6-phosphate + D-Glyceraldehyde 3-phosphate <=> D-Erythrose 4-phosphate + D-Xylulose 5-phosphate (R01067, EC 2.2.1.1). Catalysed by transketolase: GP480_02865.
2. D-Erythrose 4-phosphate + D-Fructose 6-phosphate <=> Sedoheptulose 7-phosphate + D-Glyceraldehyde 3-phosphate. Sedoheptulose 7-phosphate + D-Glyceraldehyde 3-phosphate <=> D-Erythrose 4-phosphate + D-Fructose 6-phosphate (R08575, EC 2.2.1.2). Catalysed by transaldolase: fsa (GP480_03100).
3. Sedoheptulose 7-phosphate + D-Glyceraldehyde 3-phosphate <=> D-Ribose 5-phosphate + D-Xylulose 5-phosphate (R01641, EC 2.2.1.1). Catalysed by transketolase: GP480_02865.
4. D-Xylulose 5-phosphate <=> D-Ribulose 5-phosphate. D-Ribulose 5-phosphate <=> D-Xylulose 5-phosphate (R01529, EC 5.1.3.1). Catalysed by ribulose-phosphate 3-epimerase: rpe (GP480_01370).
5. D-Ribulose 5-phosphate <=> D-Ribose 5-phosphate. D-Ribose 5-phosphate <=> D-Ribulose 5-phosphate (R01056, EC 5.3.1.6). Catalysed by ribose 5-phosphate isomerase B: rpiB (GP480_00830).

## Reaction sequence 2
1. (S)-Malate <=> Pyruvate + CO2. (S)-Malate + NADP+ <=> Pyruvate + CO2 + NADPH + H+ (R00216, EC 1.1.1.40). Catalysed by malate dehydrogenase (oxaloacetate-decarboxylating)(NADP+): GP480_01675.
2. Pyruvate <=> Phosphoenolpyruvate. ATP + Pyruvate + Orthophosphate <=> AMP + Phosphoenolpyruvate + Diphosphate (R00206, EC 2.7.9.1). Catalysed by pyruvate, orthophosphate dikinase: GP480_01485.

## Reaction sequence 3 (genes listed for only part of it)
1. CO2 + D-Ribulose 1,5-bisphosphate <=> 3-Phospho-D-glycerate. Reaction R00024. No gene is listed for this step.
2. 3-Phospho-D-glycerate <=> 3-Phospho-D-glyceroyl phosphate. ATP + 3-Phospho-D-glycerate <=> ADP + 3-Phospho-D-glyceroyl phosphate (R01512, EC 2.7.2.3). Catalysed by phosphoglycerate kinase: pgk (GP480_01730).
3. 3-Phospho-D-glyceroyl phosphate <=> D-Glyceraldehyde 3-phosphate. D-Glyceraldehyde 3-phosphate + Orthophosphate + NAD+ <=> 3-Phospho-D-glyceroyl phosphate + NADH + H+ (R01061, EC 1.2.1.12). Catalysed by glyceraldehyde 3-phosphate dehydrogenase (phosphorylating): gap (GP480_01725).
4. D-Glyceraldehyde 3-phosphate <=> Glycerone phosphate (R01015, EC 5.3.1.1). Catalysed by triosephosphate isomerase (TIM): tpiA (GP480_00985).
5. D-Glyceraldehyde 3-phosphate + Glycerone phosphate <=> D-Fructose 1,6-bisphosphate. D-Fructose 1,6-bisphosphate <=> Glycerone phosphate + D-Glyceraldehyde 3-phosphate (R01068, EC 4.1.2.13). Catalysed by fructose-bisphosphate aldolase, class I: GP480_00540.
6. D-Fructose 1,6-bisphosphate <=> D-Fructose 6-phosphate. D-Fructose 1,6-bisphosphate + H2O <=> D-Fructose 6-phosphate + Orthophosphate (R00762, EC 3.1.3.11). Catalysed by fructose-1,6-bisphosphatase II / sedoheptulose-1,7-bisphosphatase: GP480_02405.
7. D-Fructose 6-phosphate + D-Glyceraldehyde 3-phosphate <=> D-Erythrose 4-phosphate + D-Xylulose 5-phosphate. Reaction R01067 (GP480_02865), as in step 1 of reaction sequence 1.
8. D-Erythrose 4-phosphate + Glycerone phosphate <=> Sedoheptulose 1,7-bisphosphate. Sedoheptulose 1,7-bisphosphate <=> Glycerone phosphate + D-Erythrose 4-phosphate (R01829, EC 4.1.2.13). Catalysed by fructose-bisphosphate aldolase, class I: GP480_00540.
9. From the product of step 7: D-Erythrose 4-phosphate + D-Fructose 6-phosphate <=> Sedoheptulose 7-phosphate + D-Glyceraldehyde 3-phosphate. Reaction R08575 (fsa), as in step 2 of reaction sequence 1.
10. From the product of step 8: Sedoheptulose 1,7-bisphosphate <=> Sedoheptulose 7-phosphate. Sedoheptulose 1,7-bisphosphate + H2O <=> Sedoheptulose 7-phosphate + Orthophosphate (R01845, EC 3.1.3.11, 3.1.3.37). Catalysed by fructose-1,6-bisphosphatase II / sedoheptulose-1,7-bisphosphatase: GP480_02405.
11. Sedoheptulose 7-phosphate + D-Glyceraldehyde 3-phosphate <=> D-Ribose 5-phosphate + D-Xylulose 5-phosphate. Reaction R01641 (GP480_02865), as in step 3 of reaction sequence 1.
12. D-Ribose 5-phosphate <=> D-Ribulose 5-phosphate. Reaction R01056 (rpiB), as in step 5 of reaction sequence 1.
13. From the product of step 11: D-Xylulose 5-phosphate <=> D-Ribulose 5-phosphate. Reaction R01529 (rpe), as in step 4 of reaction sequence 1.
14. D-Ribulose 5-phosphate <=> D-Ribulose 1,5-bisphosphate. Reaction R01523. No gene is listed for this step.

## Further reactions
  Propanoyl-CoA <=> (S)-Methylmalonyl-CoA. ATP + Propanoyl-CoA + HCO3- <=> ADP + Orthophosphate + (S)-Methylmalonyl-CoA (R01859, EC 6.4.1.3). Catalysed by propionyl-CoA carboxylase alpha subunit: GP480_03305; propionyl-CoA carboxylase beta subunit: GP480_03225.
  Succinate <=> Fumarate. Quinone + Succinate <=> Hydroquinone + Fumarate (R02164, EC 1.3.5.1). Catalysed by succinate dehydrogenase flavoprotein subunit: GP480_01510; succinate dehydrogenase iron-sulfur subunit: sdhB (GP480_02165); succinate dehydrogenase cytochrome b subunit: sdhC (GP480_00185); succinate dehydrogenase membrane anchor subunit: sdhD (GP480_00190).
  Oxaloacetate <=> (S)-Malate. (S)-Malate + NAD+ <=> Oxaloacetate + NADH + H+ (R00342, EC 1.1.1.37). Catalysed by malate dehydrogenase: GP480_03880.
  Succinate <=> Succinyl-CoA. ATP + Succinate + CoA <=> ADP + Orthophosphate + Succinyl-CoA (R00405, EC 6.2.1.5). Catalysed by succinyl-CoA synthetase alpha subunit: sucD (GP480_00965); succinyl-CoA synthetase beta subunit: sucC (GP480_00970).
  2-Oxoglutarate <=> Isocitrate. Isocitrate + NADP+ <=> 2-Oxoglutarate + CO2 + NADPH + H+ (R00267, EC 1.1.1.42). Catalysed by isocitrate dehydrogenase: icd (GP480_00645).
  Isocitrate <=> cis-Aconitate. Isocitrate <=> cis-Aconitate + H2O (R01900, EC 4.2.1.3). Catalysed by aconitate hydratase A / 2-methylisocitrate dehydratase: acnA (GP480_02425).
  cis-Aconitate <=> Citrate. Citrate <=> cis-Aconitate + H2O (R01325, EC 4.2.1.3). Catalysed by aconitate hydratase A / 2-methylisocitrate dehydratase: acnA.
  Oxaloacetate + Acetyl-CoA <=> Citrate. Citrate + CoA <=> Acetyl-CoA + H2O + Oxaloacetate (R00351, EC 2.3.3.1). Catalysed by citrate synthase: gltA (GP480_02970).
  Isocitrate <=> Oxalosuccinate. Isocitrate + NADP+ <=> Oxalosuccinate + NADPH + H+ (R01899, EC 1.1.1.42). Catalysed by isocitrate dehydrogenase: icd.
  Oxalosuccinate <=> 2-Oxoglutarate. Oxalosuccinate <=> 2-Oxoglutarate + CO2 (R00268, EC 1.1.1.42). Catalysed by isocitrate dehydrogenase: icd.
  Glycine <=> L-Serine. 5,10-Methylenetetrahydrofolate + Glycine + H2O <=> Tetrahydrofolate + L-Serine (R00945, EC 2.1.2.1). Catalysed by glycine hydroxymethyltransferase: GP480_00835.
  2-Phospho-D-glycerate <=> Phosphoenolpyruvate. 2-Phospho-D-glycerate <=> Phosphoenolpyruvate + H2O (R00658, EC 4.2.1.11). Catalysed by enolase 1/2/3: GP480_02980.
  10-Formyltetrahydrofolate <=> 5,10-Methenyltetrahydrofolate. 5,10-Methenyltetrahydrofolate + H2O <=> 10-Formyltetrahydrofolate + H+ (R01655, EC 3.5.4.9). Catalysed by methylenetetrahydrofolate dehydrogenase (NADP+) / methenyltetrahydrofolate cyclohydrolase: GP480_03330.
  5,10-Methenyltetrahydrofolate <=> 5,10-Methylenetetrahydrofolate. 5,10-Methylenetetrahydrofolate + NADP+ <=> 5,10-Methenyltetrahydrofolate + NADPH (R01220, EC 1.5.1.5). Catalysed by methylenetetrahydrofolate dehydrogenase (NADP+) / methenyltetrahydrofolate cyclohydrolase: GP480_03330.
  (2R)-3-Sulfolactate <=> 3-Sulfopyruvate. (2R)-3-Sulfolactate + NAD+ <=> 3-Sulfopyruvate + NADH + H+ (R07136, EC 1.1.1.37). Catalysed by malate dehydrogenase: GP480_03880.
  4-Phospho-L-aspartate <=> L-Aspartate 4-semialdehyde. L-Aspartate 4-semialdehyde + Orthophosphate + NADP+ <=> 4-Phospho-L-aspartate + NADPH + H+ (R02291, EC 1.2.1.11). Catalysed by aspartate-semialdehyde dehydrogenase: GP480_01015.
  (Z)-But-2-ene-1,2,3-tricarboxylate <=> (2S,3R)-3-Hydroxybutane-1,2,3-tricarboxylate. (2S,3R)-3-Hydroxybutane-1,2,3-tricarboxylate <=> (Z)-But-2-ene-1,2,3-tricarboxylate + H2O (R04425, EC 4.2.1.99). Catalysed by aconitate hydratase A / 2-methylisocitrate dehydratase: acnA.
  Pyruvate <=> Acetyl-CoA. Pyruvate + CoA + NAD+ <=> Acetyl-CoA + CO2 + NADH + H+ (R00209, EC 1.2.1.104). Catalysed by pyruvate dehydrogenase E1 component subunit alpha: pdhA (GP480_03250); pyruvate dehydrogenase E1 component subunit beta: GP480_03035; dihydrolipoyl dehydrogenase: lpdA (GP480_01840), lpdA (GP480_02710); pyruvate dehydrogenase E2 component (dihydrolipoyllysine-residue acetyltransferase): GP480_03865.
  L-Glutamate <=> 2-Oxoglutarate. L-Glutamate + NAD+ + H2O <=> 2-Oxoglutarate + Ammonia + NADH + H+ (R00243, EC 1.4.1.2). Catalysed by glutamate dehydrogenase: GP480_02075.
  2-Oxoglutarate <=> Succinyl-CoA. 2-Oxoglutarate + CoA + NAD+ <=> Succinyl-CoA + CO2 + NADH + H+ (R08549, EC 1.2.1.105). Catalysed by 2-oxoglutarate dehydrogenase E1 component: GP480_02350; dihydrolipoyl dehydrogenase: lpdA; 2-oxoglutarate dehydrogenase E2 component (dihydrolipoamide succinyltransferase): odhB (GP480_02235).
  L-Glutamate <=> L-Glutamyl-tRNA(Glu). tRNA(Glu) + L-Glutamate + ATP <=> L-Glutamyl-tRNA(Glu) + Diphosphate + AMP (R05578, EC 6.1.1.17). Catalysed by glutamyl-tRNA synthetase: GP480_02090, GP480_02995.
  5-Aminolevulinate <=> Porphobilinogen. 2 5-Aminolevulinate <=> Porphobilinogen + 2 H2O (R00036, EC 4.2.1.24). Catalysed by porphobilinogen synthase: hemB (GP480_01570).
  Porphobilinogen <=> Hydroxymethylbilane. 4 Porphobilinogen + H2O <=> Hydroxymethylbilane + 4 Ammonia (R00084, EC 2.5.1.61). Catalysed by hydroxymethylbilane synthase: hemC (GP480_01535).
  Hydroxymethylbilane <=> Uroporphyrinogen III. Hydroxymethylbilane <=> Uroporphyrinogen III + H2O (R03165, EC 4.2.1.75). Catalysed by uroporphyrinogen-III synthase: GP480_01745.
  D-Ribose 5-phosphate <=> 5-Phospho-alpha-D-ribose 1-diphosphate. ATP + D-Ribose 5-phosphate <=> AMP + 5-Phospho-alpha-D-ribose 1-diphosphate (R01049, EC 2.7.6.1). Catalysed by ribose-phosphate pyrophosphokinase: prs (GP480_03310).
  L-Serine <=> 5,10-Methylenetetrahydromethanopterin. L-Serine + 5,6,7,8-Tetrahydromethanopterin <=> 5,10-Methylenetetrahydromethanopterin + Glycine + H2O (R09099, EC 2.1.2.1). Catalysed by glycine hydroxymethyltransferase: GP480_00835.
  2-Phospho-D-glycerate <=> 3-Phospho-D-glycerate (R01518, EC 5.4.2.12). Catalysed by 2,3-bisphosphoglycerate-independent phosphoglycerate mutase: GP480_03625.
  L-Aspartate 4-semialdehyde <=> (2S,4S)-4-Hydroxy-2,3,4,5-tetrahydrodipicolinate. L-Aspartate 4-semialdehyde + Pyruvate <=> (2S,4S)-4-Hydroxy-2,3,4,5-tetrahydrodipicolinate + H2O (R10147, EC 4.3.3.7). Catalysed by 4-hydroxy-tetrahydrodipicolinate synthase: dapA (GP480_03780).
  Ammonia <=> L-Glutamine. ATP + L-Glutamate + Ammonia <=> ADP + Orthophosphate + L-Glutamine (R00253, EC 6.3.1.2). Catalysed by glutamine synthetase: GP480_01430, GP480_02830.
  D-Fructose 1-phosphate <=> Glycerone phosphate. D-Fructose 1-phosphate <=> Glycerone phosphate + D-Glyceraldehyde (R02568, EC 4.1.2.13). Catalysed by fructose-bisphosphate aldolase, class I: GP480_00540.
  Pyridoxamine <=> Pyridoxal. Pyridoxamine + H2O + Oxygen <=> Pyridoxal + Ammonia + Hydrogen peroxide (R01710, EC 1.4.3.5). Catalysed by pyridoxamine 5'-phosphate oxidase: pdxH (GP480_01490).
  Pyridoxine <=> Pyridoxal. Pyridoxine + Oxygen <=> Pyridoxal + Hydrogen peroxide (R01711, EC 1.4.3.5). Catalysed by pyridoxamine 5'-phosphate oxidase: pdxH.
  D-Allose 6-phosphate <=> D-Allulose 6-phosphate (R09030, EC 5.3.1.6). Catalysed by ribose 5-phosphate isomerase B: rpiB.
  N-Succinyl-LL-2,6-diaminoheptanedioate <=> N-Succinyl-2-L-amino-6-oxoheptanedioate. N-Succinyl-LL-2,6-diaminoheptanedioate + 2-Oxoglutarate <=> N-Succinyl-2-L-amino-6-oxoheptanedioate + L-Glutamate (R04475, EC 2.6.1.17). Catalysed by acetylornithine/N-succinyldiaminopimelate aminotransferase: GP480_03450.

The pathway described above: Microbial metabolism in diverse environments - Neorickettsia findlayensis
KEGG pathway nef01120
Class: Pathway map

## Modules complete in this genome
  Pentose phosphate pathway, non-oxidative phase, fructose-6P => ribose-5P (M00007)
  CAM (Crassulacean acid metabolism), light (M00169)
